Biosynthesis of nucleotide sugars - Rhodococcus sp. DK176
KEGG pathway rhde01250
Organism: Rhodococcus sp. DK176
Derived from the reference map by orthology, which does not show that the pathway is active here.
Only part of this genome's gene assignments is listed here.
Class: Pathway map

UDP-MurNAc biosynthesis, Fru-6P => UDP-MurNAc (module M00995, complete in this genome)
1) D-Fructose 6-phosphate => D-Glucosamine 6-phosphate. L-Glutamine + D-Fructose 6-phosphate <=> L-Glutamate + D-Glucosamine 6-phosphate (R00768, EC 2.6.1.16). Catalysed by glutamine---fructose-6-phosphate transaminase (isomerizing): glmS (PSR88_31335).
2) D-Glucosamine 6-phosphate => alpha-D-Glucosamine 1-phosphate. Reaction R02060.
3) alpha-D-Glucosamine 1-phosphate => N-Acetyl-alpha-D-glucosamine 1-phosphate. Acetyl-CoA + alpha-D-Glucosamine 1-phosphate <=> CoA + N-Acetyl-alpha-D-glucosamine 1-phosphate (R05332, EC 2.3.1.157). Catalysed by bifunctional UDP-N-acetylglucosamine pyrophosphorylase / glucosamine-1-phosphate N-acetyltransferase: glmU (PSR88_29040).
4) N-Acetyl-alpha-D-glucosamine 1-phosphate => UDP-N-acetyl-alpha-D-glucosamine. UTP + N-Acetyl-alpha-D-glucosamine 1-phosphate <=> Diphosphate + UDP-N-acetyl-alpha-D-glucosamine (R00416, EC 2.7.7.23). Catalysed by bifunctional UDP-N-acetylglucosamine pyrophosphorylase / glucosamine-1-phosphate N-acetyltransferase: glmU.
5) UDP-N-acetyl-alpha-D-glucosamine => UDP-N-acetyl-3-(1-carboxyvinyl)-D-glucosamine. Phosphoenolpyruvate + UDP-N-acetyl-alpha-D-glucosamine <=> UDP-N-acetyl-3-(1-carboxyvinyl)-D-glucosamine + Orthophosphate (R00660, EC 2.5.1.7). Catalysed by UDP-N-acetylglucosamine 1-carboxyvinyltransferase: murA (PSR88_07420).
6) UDP-N-acetyl-3-(1-carboxyvinyl)-D-glucosamine => UDP-N-acetylmuramate. Reaction R03191 or R03192.

UDP-Glc biosynthesis, Glc => UDP-Glc (module M00549, complete in this genome)
1) alpha-D-Glucose => alpha-D-Glucose 6-phosphate. Polyphosphate + alpha-D-Glucose <=> Polyphosphate + alpha-D-Glucose 6-phosphate (R02189, EC 2.7.1.63). Catalysed by polyphosphate glucokinase: ppgK (PSR88_34600).
2) alpha-D-Glucose 6-phosphate => D-Glucose 1-phosphate. D-Glucose 1-phosphate <=> alpha-D-Glucose 6-phosphate (R00959, EC 5.4.2.2). Catalysed by phosphoglucomutase: pgm (PSR88_32620).
3) D-Glucose 1-phosphate => UDP-glucose. Reaction R00289.

Further reactions
  dTDP-glucose => dTDP-4-oxo-6-deoxy-D-glucose. dTDP-glucose <=> dTDP-4-oxo-6-deoxy-D-glucose + H2O (R06513, EC 4.2.1.46). Catalysed by dTDP-glucose 4,6-dehydratase: rfbB (PSR88_20820).
  D-Glucose 1-phosphate => ADP-glucose. ATP + D-Glucose 1-phosphate <=> Diphosphate + ADP-glucose (R00948, EC 2.7.7.27). Catalysed by glucose-1-phosphate adenylyltransferase: glgC (PSR88_30320).

Modules complete in this genome
  UDP-Glc biosynthesis, Glc => UDP-Glc (M00549)
  UDP-GlcNAc biosynthesis, prokaryotes, Fru-6P => UDP-GlcNAc (M00909)
  UDP-MurNAc biosynthesis, Fru-6P => UDP-MurNAc (M00995)
